Published model iJN678: Intracellular demand
Organism: Synechocystis sp. PCC 6803
3 reactions.
The model file names no subsystems; reactions are grouped by the subsystem or pathway that their identifiers have in BiGG, VMH, KEGG or MetaCyc, so a group may be only a fragment of its pathway.

Boundary reactions, cytosplasm, leaves the system: PHB granule; Cyanophycin (multi-Larginyl-poli [L--aspartic acid]) polimer (n+2); 5-Methylthio-5-deoxy-D-ribulose 1-phosphate.